# RNA polymerase - Agrobacterium pusense IRBG74
KEGG pathway rir03020
Organism: Agrobacterium pusense IRBG74 (Prokaryotes > Bacteria > Alphaproteobacteria > Agrobacterium)
The steps and any description are KEGG's general ones. This genome's genes are matched to them by orthology.
Only part of this genome's gene assignments is listed here.
Class: Genetic Information Processing > Transcription

## Genes
rpoA (BN877_I2021): DNA-directed RNA polymerase alpha chain [K03040; EC 2.7.7.6]
rpoB (BN877_I2059): RNA polymerase, beta subunit [K03043; EC 2.7.7.6]
rpoC (BN877_I2057): RNA polymerase, beta prime subunit [K03046; EC 2.7.7.6]
rpoZ (BN877_I1015): RNA polymerase omega subunit [K03060; EC 2.7.7.6]
